Phenylpropanoid biosynthesis in Megamonas funiformis
Subsystem of 437897.506 (emmamglass/ProbioticsAndWomensHealth), a genome-scale metabolic model of Megamonas funiformis. It holds 4 reactions and 4 genes.
The model file names no subsystems; reactions are grouped by the subsystem or pathway that their identifiers have in BiGG, VMH, KEGG or MetaCyc, so a group may be only a fragment of its pathway.
Gene identifiers with a prefix, such as mfun:GXM21_03380, appear to be sequence matches in KEGG and can belong to other species.

1. phenylacrylic acid decarboxylase (rxn02118_c), EC 4.1.1.-
   4-Coumarate + H+ -> 4-Vinylphenol + CO2  (cytosol)
   Genes: mfun:GXM21_03380

2. rxn02415 (rxn02415_c), EC 4.1.1.-
   Caffeate + H+ -> 3,4-Dihydroxystyrene + CO2  (cytosol)
   Genes: mfun:GXM21_03380

3. S-Adenosyl-L-Methionine:Caffeoyl-Coa 3-O-Methyltransferase (rxn33703_c), EC 2.1.1.104
   5-Hydroxyferuloyl-CoA + S-Adenosyl-L-methionine <-> Sinapoyl-CoA + S-Adenosyl-homocysteine + H+  (cytosol)
   Genes: bce:BC4378

4. Beta-D-Glucosyl-2-Coumarinate Glucohydrolase (rxn33569_c), EC 3.2.1.21
   beta-D-Glucosyl-2-coumarinate + H2O <-> 2-Coumarinate + beta-D-Glucose  (cytosol)
   Genes: ttu:TERTU_3750 or noa:BKM31_32915

Genes: mfun:GXM21_03380, bce:BC4378, ttu:TERTU_3750, noa:BKM31_32915